One subsystem of Alcanivorax-pacificus (paromita98/RECONSTRUCTION-OF-GENOME-SCALE-METABOLIC-MODEL), a genome-scale metabolic model of Isoalcanivorax pacificus: 24 reactions and 9 genes.

- H2O + NADP + 2,5-Dioxopentanoate <-> 2 H+ + 2-Oxoglutarate + NADPH in the cytosol. 2,5-dioxopentanoate:NADP+ 5-oxidoreductase (EC 1.2.1.3, 1.1.1.70), encoded by NZ_CP004387_1_122227_120842 or NZ_CP004387_1_1313440_1312046 or NZ_CP004387_1_1556292_1557737 or NZ_CP004387_1_1605592_1607118 or NZ_CP004387_1_2084304_2082997 or NZ_CP004387_1_2840648_2839215 or NZ_CP004387_1_773321_771885.
- H2O + NAD + Acetaldehyde -> 2 H+ + NADH + Acetate in the cytosol. Acetaldehyde:NAD+ oxidoreductase (EC 1.2.1.5), encoded by NZ_CP004387_1_122227_120842 or NZ_CP004387_1_1313440_1312046 or NZ_CP004387_1_1556280_1557737 or NZ_CP004387_1_1605592_1607118 or NZ_CP004387_1_2084304_2082997 or NZ_CP004387_1_773321_771885.
- 2 H+ + NADH + beta-Alanine <-> H2O + NAD + 3-Aminopropanal in the cytosol. 3-aminopropanal:NAD+ oxidoreductase (EC 1.2.1.5), encoded by NZ_CP004387_1_122227_120842 or NZ_CP004387_1_1313440_1312046 or NZ_CP004387_1_1556280_1557737 or NZ_CP004387_1_1605592_1607118 or NZ_CP004387_1_2084304_2082997 or NZ_CP004387_1_773321_771885.
- H2O + NAD + D-Glyceraldehyde -> 2 H+ + NADH + Glycerate in the cytosol. D-Glyceraldehyde:NAD+ oxidoreductase (EC 1.2.1.3, 1.1.1.70), encoded by NZ_CP004387_1_122227_120842 or NZ_CP004387_1_1313440_1312046 or NZ_CP004387_1_1556292_1557737 or NZ_CP004387_1_1605592_1607118 or NZ_CP004387_1_2084304_2082997 or NZ_CP004387_1_773321_771885.
- H2O + NADP + 4-Aminobutanal -> 2 H+ + NADPH + GABA in the cytosol. 4-Aminobutyraldehyde:NAD+ oxidoreductase (EC 1.2.1.3, 1.1.1.70), encoded by NZ_CP004387_1_122227_120842 or NZ_CP004387_1_1313440_1312046 or NZ_CP004387_1_1556292_1557737 or NZ_CP004387_1_1605592_1607118 or NZ_CP004387_1_2084304_2082997 or NZ_CP004387_1_773321_771885.
- H2O + NAD + 4-Aminobutanal -> 2 H+ + NADH + GABA in the cytosol. 4-aminobutanal:NAD+ 1-oxidoreductase (EC 1.2.1.3, 1.1.1.70), encoded by NZ_CP004387_1_122227_120842 or NZ_CP004387_1_1313440_1312046 or NZ_CP004387_1_1556292_1557737 or NZ_CP004387_1_1605592_1607118 or NZ_CP004387_1_2084304_2082997 or NZ_CP004387_1_773321_771885.
- H2O + NAD + Indoleacetaldehyde <-> 2 H+ + NADH + Indoleacetate in the cytosol. Indole-3-acetaldehyde:NAD+ oxidoreductase (EC 1.2.1.3, 1.1.1.70), encoded by NZ_CP004387_1_122227_120842 or NZ_CP004387_1_1313440_1312046 or NZ_CP004387_1_1556292_1557737 or NZ_CP004387_1_1605592_1607118 or NZ_CP004387_1_2084304_2082997 or NZ_CP004387_1_773321_771885.
- H2O + NAD + 2-Propyn-1-al <-> 2 H+ + NADH + Propynoate in the cytosol. 2-Propyn-1-al:NAD+ oxidoreductase (EC 1.2.1.3, 1.1.1.70), encoded by NZ_CP004387_1_122227_120842 or NZ_CP004387_1_1313440_1312046 or NZ_CP004387_1_1556292_1557737 or NZ_CP004387_1_1605592_1607118 or NZ_CP004387_1_2084304_2082997 or NZ_CP004387_1_773321_771885.
- 2 H2O + NAD + Glucurone -> 3 H+ + NADH + D-Glucarate in the cytosol. D-Glucuronolactone:NAD+ oxidoreductase (EC 1.2.1.3, 1.1.1.70), encoded by NZ_CP004387_1_122227_120842 or NZ_CP004387_1_1313440_1312046 or NZ_CP004387_1_1556292_1557737 or NZ_CP004387_1_1605592_1607118 or NZ_CP004387_1_2084304_2082997 or NZ_CP004387_1_773321_771885.
- H2O + NAD + 4-Trimethylammoniobutanal <-> 2 H+ + NADH + gamma-butyrobetaine in the cytosol. 4-Trimethylammoniobutanal:NAD+ 1-oxidoreductase (EC 1.2.1.47), encoded by NZ_CP004387_1_122227_120842 or NZ_CP004387_1_1313383_1312028 or NZ_CP004387_1_1556292_1557737 or NZ_CP004387_1_1605592_1607118 or NZ_CP004387_1_2084304_2082997 or NZ_CP004387_1_2840648_2839215 or NZ_CP004387_1_773321_771885.
- H2O + NAD + Protocatechuatealdehyde <-> 2 H+ + NADH + Homoprotocatechuate in the cytosol. 3,4-Dihydroxyphenylacetaldehyde:NAD+ oxidoreductase (EC 1.2.1.5), encoded by NZ_CP004387_1_122227_120842 or NZ_CP004387_1_1313440_1312046 or NZ_CP004387_1_1556280_1557737 or NZ_CP004387_1_1605592_1607118 or NZ_CP004387_1_2084304_2082997 or NZ_CP004387_1_773321_771885.
- H2O + NAD + 3-Oxo-2-methylpropanoate <-> 2 H+ + NADH + Methylmalonate in the cytosol. (S)-Methylmalonate semialdehyde:NAD+ oxidoreductase (EC 1.2.1.3, 1.1.1.70), encoded by NZ_CP004387_1_122227_120842 or NZ_CP004387_1_1313440_1312046 or NZ_CP004387_1_1556292_1557737 or NZ_CP004387_1_1605592_1607118 or NZ_CP004387_1_2084304_2082997 or NZ_CP004387_1_773321_771885.
- NAD + Perillyl alcohol <-> H+ + NADH + Perillaldehyde in the cytosol. Perillyl-alcohol:NAD+ oxidoreductase (EC 1.1.1.144), no gene assigned.
- H2O + NAD + Perillaldehyde <-> 2 H+ + NADH + Perillic acid in the cytosol. Aldehyde:NAD+ oxidoreductase (EC 1.2.1.3, 1.1.1.70), encoded by NZ_CP004387_1_122227_120842 or NZ_CP004387_1_1313440_1312046 or NZ_CP004387_1_1556292_1557737 or NZ_CP004387_1_1605592_1607118 or NZ_CP004387_1_2084304_2082997 or NZ_CP004387_1_773321_771885.
- H2O + NAD + Imidazole acetaldehyde <-> 2 H+ + NADH + 4-Imidazoleacetate in the cytosol. Imidazole acetaldehyde:NAD+ oxidoreductase (EC 1.2.1.3, 1.1.1.70), encoded by NZ_CP004387_1_122227_120842 or NZ_CP004387_1_1313440_1312046 or NZ_CP004387_1_1556292_1557737 or NZ_CP004387_1_1605592_1607118 or NZ_CP004387_1_2084304_2082997 or NZ_CP004387_1_773321_771885.
- H2O + NAD + 3alpha,7alpha-Dihydroxy-5beta-cholestan-26-al <-> 2 H+ + NADH + 3alpha,7alpha-Dihydroxy-5beta-cholestanate in the cytosol. 3alpha,7alpha-Dihydroxy-5beta-cholestan-26-al:NAD+ oxidoreductase (EC 1.2.1.3, 1.1.1.70), encoded by NZ_CP004387_1_122227_120842 or NZ_CP004387_1_1313440_1312046 or NZ_CP004387_1_1556292_1557737 or NZ_CP004387_1_1605592_1607118 or NZ_CP004387_1_2084304_2082997 or NZ_CP004387_1_773321_771885.
- H2O + NAD + 3,4-Dihydroxymandelaldehyde <-> 2 H+ + NADH + Dihydroxymandelic acid in the cytosol. 3,4-Dihydroxymandelaldehyde:NAD+ oxidoreductase (EC 1.2.1.5), encoded by NZ_CP004387_1_122227_120842 or NZ_CP004387_1_1313440_1312046 or NZ_CP004387_1_1556280_1557737 or NZ_CP004387_1_1605592_1607118 or NZ_CP004387_1_2084304_2082997 or NZ_CP004387_1_773321_771885.
- H2O + NAD + 3-Methoxy-4-hydroxyphenylglycolaldehyde <-> 2 H+ + NADH + Vanillylmandelic acid in the cytosol. 3-Methoxy-4-hydroxyphenylglycolaldehyde:NAD+ oxidoreductase (EC 1.2.1.5), encoded by NZ_CP004387_1_122227_120842 or NZ_CP004387_1_1313440_1312046 or NZ_CP004387_1_1556280_1557737 or NZ_CP004387_1_1605592_1607118 or NZ_CP004387_1_2084304_2082997 or NZ_CP004387_1_773321_771885.
- H2O + NAD + 5-Hydroxyindoleacetaldehyde <-> 2 H+ + NADH + 5-Hydroxyindoleacetate in the cytosol. 5-Hydroxyindoleacetaldehyde:NAD+ oxidoreductase (EC 1.2.1.3, 1.1.1.70), encoded by NZ_CP004387_1_122227_120842 or NZ_CP004387_1_1313440_1312046 or NZ_CP004387_1_1556292_1557737 or NZ_CP004387_1_1605592_1607118 or NZ_CP004387_1_2084304_2082997 or NZ_CP004387_1_773321_771885.
- H2O + NAD + N4-Acetylaminobutanal <-> 2 H+ + NADH + 4-Acetamidobutanoate in the cytosol. N4-Acetylaminobutanal:NAD+ oxidoreductase (EC 1.2.1.3, 1.1.1.70), encoded by NZ_CP004387_1_122227_120842 or NZ_CP004387_1_1313440_1312046 or NZ_CP004387_1_1556292_1557737 or NZ_CP004387_1_1605592_1607118 or NZ_CP004387_1_2084304_2082997 or NZ_CP004387_1_773321_771885.
- H2O + NAD + 2-Chloroethanal <-> 2 H+ + NADH + Chloroacetic acid in the cytosol. Chloroacetaldehyde:NAD+ oxidoreductase (EC 1.2.1.3, 1.1.1.70), encoded by NZ_CP004387_1_122227_120842 or NZ_CP004387_1_1313440_1312046 or NZ_CP004387_1_1556292_1557737 or NZ_CP004387_1_1605592_1607118 or NZ_CP004387_1_2084304_2082997 or NZ_CP004387_1_773321_771885.
- H2O + NAD + octanal <-> 2 H+ + NADH + octanoate in the cytosol. 1-octanal dehydrogenase (NAD+) (EC 1.2.1.3, 1.1.1.70), encoded by NZ_CP004387_1_122227_120842 or NZ_CP004387_1_1313440_1312046 or NZ_CP004387_1_1556292_1557737 or NZ_CP004387_1_1605592_1607118 or NZ_CP004387_1_2084304_2082997 or NZ_CP004387_1_773321_771885.
- H2O + NAD + 1-Octanal <-> 2 H+ + NADH + octanoate in the cytosol. fatty aldehyde dehydrogenase (EC 1.2.1.3, 1.1.1.70), encoded by NZ_CP004387_1_122227_120842 or NZ_CP004387_1_1313440_1312046 or NZ_CP004387_1_1556292_1557737 or NZ_CP004387_1_1605592_1607118 or NZ_CP004387_1_2084304_2082997 or NZ_CP004387_1_773321_771885.
- H2O + NAD + 3-Butyn-1-al <-> 2 H+ + NADH + 3-Butynoate in the cytosol. 3-Butyn-1-al:NAD+ oxidoreductase (EC 1.2.1.3, 1.1.1.70), encoded by NZ_CP004387_1_122227_120842 or NZ_CP004387_1_1313440_1312046 or NZ_CP004387_1_1556292_1557737 or NZ_CP004387_1_1605592_1607118 or NZ_CP004387_1_2084304_2082997 or NZ_CP004387_1_773321_771885.

Subsystem: limonene degradation IV (anaerobic)